One subsystem of Core_model_1_0_0_alpha (Subasree514/Flux_Simulations), a genome-scale metabolic model of an organism or community that the file does not name: 6 reactions.

1. ARGINASE-RXN:Arginase, EC 3.5.3.1
   L-Arginine + H2O -> L-ORNITHINE + Urea  (mitochondrion)

2. ORNITHINE-GLU-AMINOTRANSFORASE-RXN:Ornithine--oxo-acid aminotransferase, EC 2.6.1.13
   2-KETOGLUTARATE + L-ORNITHINE <-> L GLUTAMATE GAMMA SEMIALDEHYDE + L-Glutamate  (mitochondrion)

3. SPONTPRO-RXN:NIL
   L GLUTAMATE GAMMA SEMIALDEHYDE <-> H+ + L-DELTA-PYRROLINE_5-CARBOXYLATE + H2O  (mitochondrion)

4. SPONTPRO-RXN:NIL
   L-GLUTAMATE-GAMMA-SEMIALDEHYDE_c <-> L-DELTA1-PYRROLINE-5-CARBOXYLATE_c + H2O  (cytoplasm)

5. PYRROLINECARBREDUCT-RXN:Pyrroline-5-carboxylate reductase, EC 1.5.1.2
   H+ + NADPH + L-DELTA1-PYRROLINE-5-CARBOXYLATE_c -> NADP + L-Proline  (cytoplasm)

6. PYRROLINECARBREDUCT-RXN:Pyrroline-5-carboxylate reductase, EC 1.5.1.2
   H+ + NADH + L-DELTA1-PYRROLINE-5-CARBOXYLATE_c -> NAD + L-Proline  (cytoplasm)

Subsystem: L-arginine degradation VI (arginase 2 pathway)